A KEGG organism pathway
Organism: Mesorhizobium sp. ANAO-SY3R2 (Prokaryotes > Bacteria > Alphaproteobacteria > Mesorhizobium)
The steps and any description are KEGG's general ones. This genome's genes are matched to them by orthology.

Genes
* rpoB (ABSY17_14170): (GenBank) DNA-directed RNA polymerase subunit beta [K03043; EC 2.7.7.6]
* rpoC (ABSY17_14165): (GenBank) DNA-directed RNA polymerase subunit beta' [K03046; EC 2.7.7.6]
* ABSY17_14010: DNA-directed RNA polymerase subunit alpha [K03040; EC 2.7.7.6]
* rpoZ (ABSY17_17865): (GenBank) DNA-directed RNA polymerase subunit omega [K03060; EC 2.7.7.6]

Name of this pathway: RNA polymerase - Mesorhizobium sp. ANAO-SY3R2
KEGG pathway mess03020
Class: Genetic Information Processing > Transcription
